One subsystem of testExtractMetModel (opencobra/cobratoolbox), a genome-scale metabolic model of Homo sapiens: 49 reactions and 18 genes.

reaction | equation | compartment | EC | gene rule | PMID
DM atp(c) | H2O + ATP -> ADP + H+ + phosphate | cytosol | - | - | -
Protein degradation | 304 H2O + Albumin + 304 ATP -> 304 phosphate + 63 L-alanine + 62 L-glutamate(1-) + 13 Glycine + 24 L-proline + 9 L-isoleucine + 304 ADP + 29 L-threonine + 27 L-argininium(1+) + 17 L-asparagine + 36 L-aspartate(1-) + 35 L-cysteine + 20 L-glutamine + 16 L-histidine + 64 L-leucine + 60 L-lysinium(1+) + 7 L-methionine + 35 L-phenylalanine + 28 L-serine + 2 L-tryptophan + 19 L-tyrosine + 43 L-valine | lysosome | - | - | 17466261 Closed in the default model.
Protein degradation | 211 H2O + Antichymotrypsin + 211 ATP -> 211 phosphate + 34 L-alanine + 29 L-glutamate(1-) + 16 Glycine + 16 L-proline + 20 L-isoleucine + 211 ADP + 29 L-threonine + 16 L-argininium(1+) + 19 L-asparagine + 25 L-aspartate(1-) + 3 L-cysteine + 17 L-glutamine + 9 L-histidine + 59 L-leucine + 26 L-lysinium(1+) + 14 L-methionine + 25 L-phenylalanine + 30 L-serine + 3 L-tryptophan + 9 L-tyrosine + 24 L-valine | lysosome | - | - | 17466261 Closed in the default model.
Protein degradation | 209 H2O + Antitrypsin + 209 ATP -> 209 phosphate + 26 L-alanine + 32 L-glutamate(1-) + 24 Glycine + 19 L-proline + 20 L-isoleucine + 209 ADP + 30 L-threonine + 7 L-argininium(1+) + 19 L-asparagine + 24 L-aspartate(1-) + 3 L-cysteine + 18 L-glutamine + 13 L-histidine + 51 L-leucine + 34 L-lysinium(1+) + 10 L-methionine + 27 L-phenylalanine + 25 L-serine + 3 L-tryptophan + 6 L-tyrosine + 27 L-valine | lysosome | - | - | 17466261 Closed in the default model.
Protein degradation | 133 H2O + 133 ATP + ApoA1 -> 133 phosphate + 23 L-alanine + 30 L-glutamate(1-) + 11 Glycine + 10 L-proline + 133 ADP + 12 L-threonine + 17 L-argininium(1+) + 5 L-asparagine + 16 L-aspartate(1-) + 19 L-glutamine + 6 L-histidine + 41 L-leucine + 22 L-lysinium(1+) + 4 L-methionine + 8 L-phenylalanine + 16 L-serine + 5 L-tryptophan + 7 L-tyrosine + 15 L-valine | lysosome | - | - | 17466261 Closed in the default model.
Protein degradation | 2280 H2O + 2280 ATP + ApoB100 -> 2280 phosphate + 275 L-alanine + 298 L-glutamate(1-) + 207 Glycine + 171 L-proline + 285 L-isoleucine + 2280 ADP + 300 L-threonine + 150 L-argininium(1+) + 247 L-asparagine + 233 L-aspartate(1-) + 25 L-cysteine + 230 L-glutamine + 115 L-histidine + 533 L-leucine + 357 L-lysinium(1+) + 79 L-methionine + 224 L-phenylalanine + 392 L-serine + 37 L-tryptophan + 151 L-tyrosine + 252 L-valine | lysosome | - | - | 17466261 Closed in the default model.
Protein degradation | 158 H2O + 158 ATP + ApoE -> 158 phosphate + 39 L-alanine + 40 L-glutamate(1-) + 18 Glycine + 8 L-proline + 2 L-isoleucine + 158 ADP + 12 L-threonine + 34 L-argininium(1+) + L-asparagine + 11 L-aspartate(1-) + 2 L-cysteine + 32 L-glutamine + 2 L-histidine + 41 L-leucine + 13 L-lysinium(1+) + 8 L-methionine + 4 L-phenylalanine + 14 L-serine + 8 L-tryptophan + 4 L-tyrosine + 24 L-valine | lysosome | - | - | 17466261 Closed in the default model.
Protein degradation | 1337 H2O + 1337 ATP + Fibrinogen -> 1337 phosphate + 134 L-alanine + 186 L-glutamate(1-) + 262 Glycine + 114 L-proline + 104 L-isoleucine + 1337 ADP + 182 L-threonine + 134 L-argininium(1+) + 138 L-asparagine + 176 L-aspartate(1-) + 48 L-cysteine + 110 L-glutamine + 62 L-histidine + 166 L-leucine + 154 L-lysinium(1+) + 48 L-methionine + 98 L-phenylalanine + 278 L-serine + 60 L-tryptophan + 98 L-tyrosine + 122 L-valine | lysosome | - | - | 17466261 Closed in the default model.
Protein degradation | 203 H2O + 203 ATP + Haptoglobin -> 203 phosphate + 30 L-alanine + 25 L-glutamate(1-) + 31 Glycine + 21 L-proline + 18 L-isoleucine + 203 ADP + 22 L-threonine + 9 L-argininium(1+) + 21 L-asparagine + 25 L-aspartate(1-) + 12 L-cysteine + 17 L-glutamine + 13 L-histidine + 31 L-leucine + 35 L-lysinium(1+) + 5 L-methionine + 8 L-phenylalanine + 18 L-serine + 8 L-tryptophan + 21 L-tyrosine + 36 L-valine | lysosome | - | - | 17466261 Closed in the default model.
Protein degradation | 405 H2O + 405 ATP + Plasminogen -> 405 phosphate + 37 L-alanine + 56 L-glutamate(1-) + 62 Glycine + 69 L-proline + 22 L-isoleucine + 405 ADP + 61 L-threonine + 42 L-argininium(1+) + 40 L-asparagine + 36 L-aspartate(1-) + 48 L-cysteine + 31 L-glutamine + 24 L-histidine + 48 L-leucine + 49 L-lysinium(1+) + 11 L-methionine + 21 L-phenylalanine + 56 L-serine + 19 L-tryptophan + 30 L-tyrosine + 48 L-valine | lysosome | - | - | 17466261 Closed in the default model.
Protein degradation | 311 H2O + 311 ATP + Prothrombin -> 311 phosphate + 42 L-alanine + 51 L-glutamate(1-) + 49 Glycine + 33 L-proline + 22 L-isoleucine + 311 ADP + 36 L-threonine + 44 L-argininium(1+) + 25 L-asparagine + 35 L-aspartate(1-) + 26 L-cysteine + 26 L-glutamine + 13 L-histidine + 51 L-leucine + 29 L-lysinium(1+) + 9 L-methionine + 21 L-phenylalanine + 38 L-serine + 14 L-tryptophan + 21 L-tyrosine + 37 L-valine | lysosome | - | - | 17466261 Closed in the default model.
Protein degradation | 349 H2O + 349 ATP + ApoTransferin -> 349 phosphate + 61 L-alanine + 42 L-glutamate(1-) + 52 Glycine + 32 L-proline + 15 L-isoleucine + 349 ADP + 30 L-threonine + 27 L-argininium(1+) + 34 L-asparagine + 45 L-aspartate(1-) + 40 L-cysteine + 17 L-glutamine + 19 L-histidine + 65 L-leucine + 58 L-lysinium(1+) + 10 L-methionine + 28 L-phenylalanine + 41 L-serine + 8 L-tryptophan + 26 L-tyrosine + 48 L-valine | lysosome | - | - | 17466261 Closed in the default model.
albumin  Protein assembly | 2436 H2O + 2436 ATP + 62 L-glutamate(1-) + 36 L-aspartate(1-) + 17 L-asparagine + 63 L-alanine + 35 L-cysteine + 20 L-glutamine + 13 Glycine + 28 L-serine + 29 L-threonine + 60 L-lysinium(1+) + 27 L-argininium(1+) + 7 L-methionine + 16 L-histidine + 19 L-tyrosine + 9 L-isoleucine + 64 L-leucine + 2 L-tryptophan + 35 L-phenylalanine + 24 L-proline + 43 L-valine -> 1827 ADP + 1827 phosphate + 609 AMP + 609 Diphosphate + Albumin | cytosol | - | ALB | 10049700, 10574970, 11389679, 11557028, 11564694, 12824232, 12930836, 14574404, 16288981, 911815 Closed in the default model.
Protein degradation | 304 H2O + 304 ATP + Albumin -> 304 ADP + 304 phosphate + 62 L-glutamate(1-) + 36 L-aspartate(1-) + 17 L-asparagine + 63 L-alanine + 35 L-cysteine + 20 L-glutamine + 13 Glycine + 28 L-serine + 29 L-threonine + 60 L-lysinium(1+) + 27 L-argininium(1+) + 7 L-methionine + 16 L-histidine + 19 L-tyrosine + 9 L-isoleucine + 64 L-leucine + 2 L-tryptophan + 35 L-phenylalanine + 24 L-proline + 43 L-valine | cytosol | - | - | 17466261 Closed in the default model.
serpin peptidase inhibitor, clade A (alpha-1 antiproteinase, antitrypsin), member 3  Protein assembly | 1692 H2O + 1692 ATP + 29 L-glutamate(1-) + 25 L-aspartate(1-) + 19 L-asparagine + 34 L-alanine + 3 L-cysteine + 17 L-glutamine + 16 Glycine + 30 L-serine + 29 L-threonine + 26 L-lysinium(1+) + 16 L-argininium(1+) + 14 L-methionine + 9 L-histidine + 9 L-tyrosine + 20 L-isoleucine + 59 L-leucine + 3 L-tryptophan + 25 L-phenylalanine + 16 L-proline + 24 L-valine -> 1269 ADP + 1269 phosphate + 423 AMP + 423 Diphosphate + Antichymotrypsin | cytosol | - | SERPINA3 | 10049700, 10574970, 11389679, 11557028, 11564694, 12824232, 12930836, 14574404, 16288981, 911815 Closed in the default model.
Protein degradation | 211 H2O + 211 ATP + Antichymotrypsin -> 211 ADP + 211 phosphate + 29 L-glutamate(1-) + 25 L-aspartate(1-) + 19 L-asparagine + 34 L-alanine + 3 L-cysteine + 17 L-glutamine + 16 Glycine + 30 L-serine + 29 L-threonine + 26 L-lysinium(1+) + 16 L-argininium(1+) + 14 L-methionine + 9 L-histidine + 9 L-tyrosine + 20 L-isoleucine + 59 L-leucine + 3 L-tryptophan + 25 L-phenylalanine + 16 L-proline + 24 L-valine | cytosol | - | - | 17466261 Closed in the default model.
serpin peptidase inhibitor, clade A (alpha-1 antiproteinase, antitrypsin), member 1  Protein assembly | 1672 H2O + 1672 ATP + 32 L-glutamate(1-) + 24 L-aspartate(1-) + 19 L-asparagine + 26 L-alanine + 3 L-cysteine + 18 L-glutamine + 24 Glycine + 25 L-serine + 30 L-threonine + 34 L-lysinium(1+) + 7 L-argininium(1+) + 10 L-methionine + 13 L-histidine + 6 L-tyrosine + 20 L-isoleucine + 51 L-leucine + 3 L-tryptophan + 27 L-phenylalanine + 19 L-proline + 27 L-valine -> 1254 ADP + 1254 phosphate + 418 AMP + 418 Diphosphate + Antitrypsin | cytosol | - | SERPINA1 | 10049700, 10574970, 11389679, 11557028, 11564694, 12824232, 12930836, 14574404, 16288981, 911815 Closed in the default model.
Protein degradation | 209 H2O + 209 ATP + Antitrypsin -> 209 ADP + 209 phosphate + 32 L-glutamate(1-) + 24 L-aspartate(1-) + 19 L-asparagine + 26 L-alanine + 3 L-cysteine + 18 L-glutamine + 24 Glycine + 25 L-serine + 30 L-threonine + 34 L-lysinium(1+) + 7 L-argininium(1+) + 10 L-methionine + 13 L-histidine + 6 L-tyrosine + 20 L-isoleucine + 51 L-leucine + 3 L-tryptophan + 27 L-phenylalanine + 19 L-proline + 27 L-valine | cytosol | - | - | 17466261 Closed in the default model.
apolipoprotein B  Protein assembly | 18244 H2O + 18244 ATP + 298 L-glutamate(1-) + 233 L-aspartate(1-) + 247 L-asparagine + 275 L-alanine + 25 L-cysteine + 230 L-glutamine + 207 Glycine + 392 L-serine + 300 L-threonine + 357 L-lysinium(1+) + 150 L-argininium(1+) + 79 L-methionine + 115 L-histidine + 151 L-tyrosine + 285 L-isoleucine + 533 L-leucine + 37 L-tryptophan + 224 L-phenylalanine + 171 L-proline + 252 L-valine -> 13683 ADP + 13683 phosphate + 4561 AMP + 4561 Diphosphate + ApoB100 | cytosol | - | APOB | 10049700, 10574970, 11389679, 11557028, 11564694, 12824232, 12930836, 14574404, 16288981, 911815 Closed in the default model.
Protein degradation | 2280 H2O + 2280 ATP + ApoB100 -> 2280 ADP + 2280 phosphate + 298 L-glutamate(1-) + 233 L-aspartate(1-) + 247 L-asparagine + 275 L-alanine + 25 L-cysteine + 230 L-glutamine + 207 Glycine + 392 L-serine + 300 L-threonine + 357 L-lysinium(1+) + 150 L-argininium(1+) + 79 L-methionine + 115 L-histidine + 151 L-tyrosine + 285 L-isoleucine + 533 L-leucine + 37 L-tryptophan + 224 L-phenylalanine + 171 L-proline + 252 L-valine | cytosol | - | - | 17466261 Closed in the default model.
NADH dehydrogenase (ubiquinone) 1, alpha/beta subcomplex, 1  Protein assembly | 496 H2O + 496 ATP + 5 L-glutamate(1-) + 8 L-aspartate(1-) + L-asparagine + 11 L-alanine + 2 L-cysteine + 7 L-glutamine + 6 Glycine + 8 L-serine + 6 L-threonine + 4 L-lysinium(1+) + 9 L-argininium(1+) + 5 L-methionine + L-histidine + 4 L-tyrosine + 4 L-isoleucine + 20 L-leucine + 3 L-phenylalanine + 9 L-proline + 11 L-valine -> 372 ADP + 372 phosphate + 124 AMP + 124 Diphosphate + Apo-ACP | cytosol | - | NDUFAB1 | 10049700, 10574970, 11389679, 11557028, 11564694, 12824232, 12930836, 14574404, 16288981, 911815 Closed in the default model.
Protein degradation | 62 H2O + 62 ATP + Apo-ACP -> 62 ADP + 62 phosphate + 5 L-glutamate(1-) + 8 L-aspartate(1-) + L-asparagine + 11 L-alanine + 2 L-cysteine + 7 L-glutamine + 6 Glycine + 8 L-serine + 6 L-threonine + 4 L-lysinium(1+) + 9 L-argininium(1+) + 5 L-methionine + L-histidine + 4 L-tyrosine + 4 L-isoleucine + 20 L-leucine + 3 L-phenylalanine + 9 L-proline + 11 L-valine | cytosol | - | - | 17466261 Closed in the default model.
Apo-CIB Protein assembly | 332 H2O + 332 ATP + 8 L-glutamate(1-) + 4 L-aspartate(1-) + L-asparagine + 5 L-alanine + 3 L-glutamine + 3 Glycine + 9 L-serine + 3 L-threonine + 9 L-lysinium(1+) + 4 L-argininium(1+) + 2 L-methionine + 4 L-isoleucine + 12 L-leucine + L-tryptophan + 4 L-phenylalanine + 4 L-proline + 7 L-valine -> 249 ADP + 249 phosphate + 83 AMP + 83 Diphosphate + ApoC1 | cytosol | - | APOC1 | 10049700, 10574970, 11389679, 11557028, 11564694, 12824232, 12930836, 14574404, 16288981, 911815 Closed in the default model.
Protein degradation | 41 H2O + 41 ATP + ApoC1 -> 41 ADP + 41 phosphate + 8 L-glutamate(1-) + 4 L-aspartate(1-) + L-asparagine + 5 L-alanine + 3 L-glutamine + 3 Glycine + 9 L-serine + 3 L-threonine + 9 L-lysinium(1+) + 4 L-argininium(1+) + 2 L-methionine + 4 L-isoleucine + 12 L-leucine + L-tryptophan + 4 L-phenylalanine + 4 L-proline + 7 L-valine | cytosol | - | - | 17466261 Closed in the default model.
Apo-CII Protein assembly | 404 H2O + 404 ATP + 8 L-glutamate(1-) + 4 L-aspartate(1-) + L-asparagine + 7 L-alanine + 8 L-glutamine + 5 Glycine + 9 L-serine + 10 L-threonine + 6 L-lysinium(1+) + 2 L-argininium(1+) + 3 L-methionine + 5 L-tyrosine + L-isoleucine + 15 L-leucine + L-tryptophan + 4 L-phenylalanine + 5 L-proline + 7 L-valine -> 303 ADP + 303 phosphate + 101 AMP + 101 Diphosphate + ApoC2 | cytosol | - | APOC2 | 10049700, 10574970, 11389679, 11557028, 11564694, 12824232, 12930836, 14574404, 16288981, 911815 Closed in the default model.
Protein degradation | 50 H2O + 50 ATP + ApoC2 -> 50 ADP + 50 phosphate + 8 L-glutamate(1-) + 4 L-aspartate(1-) + L-asparagine + 7 L-alanine + 8 L-glutamine + 5 Glycine + 9 L-serine + 10 L-threonine + 6 L-lysinium(1+) + 2 L-argininium(1+) + 3 L-methionine + 5 L-tyrosine + L-isoleucine + 15 L-leucine + L-tryptophan + 4 L-phenylalanine + 5 L-proline + 7 L-valine | cytosol | - | - | 17466261 Closed in the default model.
Apo-CIII Protein assembly | 396 H2O + 396 ATP + 5 L-glutamate(1-) + 7 L-aspartate(1-) + 15 L-alanine + 6 L-glutamine + 3 Glycine + 12 L-serine + 5 L-threonine + 6 L-lysinium(1+) + 4 L-argininium(1+) + 3 L-methionine + L-histidine + 2 L-tyrosine + 11 L-leucine + 3 L-tryptophan + 4 L-phenylalanine + 3 L-proline + 9 L-valine -> 297 ADP + 297 phosphate + 99 AMP + 99 Diphosphate + ApoC3 | cytosol | - | APOC3 | 10049700, 10574970, 11389679, 11557028, 11564694, 12824232, 12930836, 14574404, 16288981, 911815 Closed in the default model.
Protein degradation | 49 H2O + 49 ATP + ApoC3 -> 49 ADP + 49 phosphate + 5 L-glutamate(1-) + 7 L-aspartate(1-) + 15 L-alanine + 6 L-glutamine + 3 Glycine + 12 L-serine + 5 L-threonine + 6 L-lysinium(1+) + 4 L-argininium(1+) + 3 L-methionine + L-histidine + 2 L-tyrosine + 11 L-leucine + 3 L-tryptophan + 4 L-phenylalanine + 3 L-proline + 9 L-valine | cytosol | - | - | 17466261 Closed in the default model.
Fibrinogen alpha chain Protein assembly | 10696 H2O + 10696 ATP + 186 L-glutamate(1-) + 176 L-aspartate(1-) + 138 L-asparagine + 134 L-alanine + 48 L-cysteine + 110 L-glutamine + 262 Glycine + 278 L-serine + 182 L-threonine + 154 L-lysinium(1+) + 134 L-argininium(1+) + 48 L-methionine + 62 L-histidine + 98 L-tyrosine + 104 L-isoleucine + 166 L-leucine + 60 L-tryptophan + 98 L-phenylalanine + 114 L-proline + 122 L-valine -> 8022 ADP + 8022 phosphate + 2674 AMP + 2674 Diphosphate + Fibrinogen | cytosol | - | FGA | 10049700, 10574970, 11389679, 11557028, 11564694, 12824232, 12930836, 14574404, 16288981, 911815 Closed in the default model.
Protein degradation | 1337 H2O + 1337 ATP + Fibrinogen -> 1337 ADP + 1337 phosphate + 186 L-glutamate(1-) + 176 L-aspartate(1-) + 138 L-asparagine + 134 L-alanine + 48 L-cysteine + 110 L-glutamine + 262 Glycine + 278 L-serine + 182 L-threonine + 154 L-lysinium(1+) + 134 L-argininium(1+) + 48 L-methionine + 62 L-histidine + 98 L-tyrosine + 104 L-isoleucine + 166 L-leucine + 60 L-tryptophan + 98 L-phenylalanine + 114 L-proline + 122 L-valine | cytosol | - | - | 17466261 Closed in the default model.
Haptoglobin Protein assembly | 1624 H2O + 1624 ATP + 25 L-glutamate(1-) + 25 L-aspartate(1-) + 21 L-asparagine + 30 L-alanine + 12 L-cysteine + 17 L-glutamine + 31 Glycine + 18 L-serine + 22 L-threonine + 35 L-lysinium(1+) + 9 L-argininium(1+) + 5 L-methionine + 13 L-histidine + 21 L-tyrosine + 18 L-isoleucine + 31 L-leucine + 8 L-tryptophan + 8 L-phenylalanine + 21 L-proline + 36 L-valine -> 1218 ADP + 1218 phosphate + 406 AMP + 406 Diphosphate + Haptoglobin | cytosol | - | - | 10049700, 10574970, 11389679, 11557028, 11564694, 12824232, 12930836, 14574404, 16288981, 911815 Closed in the default model.
Protein degradation | 203 H2O + 203 ATP + Haptoglobin -> 203 ADP + 203 phosphate + 25 L-glutamate(1-) + 25 L-aspartate(1-) + 21 L-asparagine + 30 L-alanine + 12 L-cysteine + 17 L-glutamine + 31 Glycine + 18 L-serine + 22 L-threonine + 35 L-lysinium(1+) + 9 L-argininium(1+) + 5 L-methionine + 13 L-histidine + 21 L-tyrosine + 18 L-isoleucine + 31 L-leucine + 8 L-tryptophan + 8 L-phenylalanine + 21 L-proline + 36 L-valine | cytosol | - | - | 17466261 Closed in the default model.
Plasminogen Protein assembly | 3240 H2O + 3240 ATP + 56 L-glutamate(1-) + 36 L-aspartate(1-) + 40 L-asparagine + 37 L-alanine + 48 L-cysteine + 31 L-glutamine + 62 Glycine + 56 L-serine + 61 L-threonine + 49 L-lysinium(1+) + 42 L-argininium(1+) + 11 L-methionine + 24 L-histidine + 30 L-tyrosine + 22 L-isoleucine + 48 L-leucine + 19 L-tryptophan + 21 L-phenylalanine + 69 L-proline + 48 L-valine -> 2430 ADP + 2430 phosphate + 810 AMP + 810 Diphosphate + Plasminogen | cytosol | - | PLG | 10049700, 10574970, 11389679, 11557028, 11564694, 12824232, 12930836, 14574404, 16288981, 911815 Closed in the default model.
Protein degradation | 405 H2O + 405 ATP + Plasminogen -> 405 ADP + 405 phosphate + 56 L-glutamate(1-) + 36 L-aspartate(1-) + 40 L-asparagine + 37 L-alanine + 48 L-cysteine + 31 L-glutamine + 62 Glycine + 56 L-serine + 61 L-threonine + 49 L-lysinium(1+) + 42 L-argininium(1+) + 11 L-methionine + 24 L-histidine + 30 L-tyrosine + 22 L-isoleucine + 48 L-leucine + 19 L-tryptophan + 21 L-phenylalanine + 69 L-proline + 48 L-valine | cytosol | - | - | 17466261 Closed in the default model.
Prothrombin Protein assembly | 2488 H2O + 2488 ATP + 51 L-glutamate(1-) + 35 L-aspartate(1-) + 25 L-asparagine + 42 L-alanine + 26 L-cysteine + 26 L-glutamine + 49 Glycine + 38 L-serine + 36 L-threonine + 29 L-lysinium(1+) + 44 L-argininium(1+) + 9 L-methionine + 13 L-histidine + 21 L-tyrosine + 22 L-isoleucine + 51 L-leucine + 14 L-tryptophan + 21 L-phenylalanine + 33 L-proline + 37 L-valine -> 1866 ADP + 1866 phosphate + 622 AMP + 622 Diphosphate + Prothrombin | cytosol | - | F2 | 10049700, 10574970, 11389679, 11557028, 11564694, 12824232, 12930836, 14574404, 16288981, 911815 Closed in the default model.
Protein degradation | 311 H2O + 311 ATP + Prothrombin -> 311 ADP + 311 phosphate + 51 L-glutamate(1-) + 35 L-aspartate(1-) + 25 L-asparagine + 42 L-alanine + 26 L-cysteine + 26 L-glutamine + 49 Glycine + 38 L-serine + 36 L-threonine + 29 L-lysinium(1+) + 44 L-argininium(1+) + 9 L-methionine + 13 L-histidine + 21 L-tyrosine + 22 L-isoleucine + 51 L-leucine + 14 L-tryptophan + 21 L-phenylalanine + 33 L-proline + 37 L-valine | cytosol | - | - | 17466261 Closed in the default model.
T9 Protein assembly | 2792 H2O + 2792 ATP + 42 L-glutamate(1-) + 45 L-aspartate(1-) + 34 L-asparagine + 61 L-alanine + 40 L-cysteine + 17 L-glutamine + 52 Glycine + 41 L-serine + 30 L-threonine + 58 L-lysinium(1+) + 27 L-argininium(1+) + 10 L-methionine + 19 L-histidine + 26 L-tyrosine + 15 L-isoleucine + 65 L-leucine + 8 L-tryptophan + 28 L-phenylalanine + 32 L-proline + 48 L-valine -> 2094 ADP + 2094 phosphate + 698 AMP + 698 Diphosphate + ApoTransferin | cytosol | - | TFRC | 10049700, 10574970, 11389679, 11557028, 11564694, 12824232, 12930836, 14574404, 16288981, 911815 Closed in the default model.
Protein degradation | 349 H2O + 349 ATP + ApoTransferin -> 349 ADP + 349 phosphate + 42 L-glutamate(1-) + 45 L-aspartate(1-) + 34 L-asparagine + 61 L-alanine + 40 L-cysteine + 17 L-glutamine + 52 Glycine + 41 L-serine + 30 L-threonine + 58 L-lysinium(1+) + 27 L-argininium(1+) + 10 L-methionine + 19 L-histidine + 26 L-tyrosine + 15 L-isoleucine + 65 L-leucine + 8 L-tryptophan + 28 L-phenylalanine + 32 L-proline + 48 L-valine | cytosol | - | - | 17466261 Closed in the default model.
Apo-E Protein assembly | 1268 H2O + 1268 ATP + 40 L-glutamate(1-) + 11 L-aspartate(1-) + L-asparagine + 39 L-alanine + 2 L-cysteine + 32 L-glutamine + 18 Glycine + 14 L-serine + 12 L-threonine + 13 L-lysinium(1+) + 34 L-argininium(1+) + 8 L-methionine + 2 L-histidine + 4 L-tyrosine + 2 L-isoleucine + 41 L-leucine + 8 L-tryptophan + 4 L-phenylalanine + 8 L-proline + 24 L-valine -> 951 ADP + 951 phosphate + 317 AMP + 317 Diphosphate + ApoE | cytosol | 4.1.3.6 | APOE | 11741334 Closed in the default model.
Protein degradation | 158 H2O + 158 ATP + ApoE -> 158 ADP + 158 phosphate + 40 L-glutamate(1-) + 11 L-aspartate(1-) + L-asparagine + 39 L-alanine + 2 L-cysteine + 32 L-glutamine + 18 Glycine + 14 L-serine + 12 L-threonine + 13 L-lysinium(1+) + 34 L-argininium(1+) + 8 L-methionine + 2 L-histidine + 4 L-tyrosine + 2 L-isoleucine + 41 L-leucine + 8 L-tryptophan + 4 L-phenylalanine + 8 L-proline + 24 L-valine | cytosol | - | - | 17466261 Closed in the default model.
Apo-AI Protein assembly | 1068 H2O + 1068 ATP + 30 L-glutamate(1-) + 16 L-aspartate(1-) + 5 L-asparagine + 23 L-alanine + 19 L-glutamine + 11 Glycine + 16 L-serine + 12 L-threonine + 22 L-lysinium(1+) + 17 L-argininium(1+) + 4 L-methionine + 6 L-histidine + 7 L-tyrosine + 41 L-leucine + 5 L-tryptophan + 8 L-phenylalanine + 10 L-proline + 15 L-valine -> 801 ADP + 801 phosphate + 267 AMP + 267 Diphosphate + ApoA1 | cytosol | 4.1.3.6 | APOA1 | 11741334 Closed in the default model.
Protein degradation | 133 H2O + 133 ATP + ApoA1 -> 133 ADP + 133 phosphate + 30 L-glutamate(1-) + 16 L-aspartate(1-) + 5 L-asparagine + 23 L-alanine + 19 L-glutamine + 11 Glycine + 16 L-serine + 12 L-threonine + 22 L-lysinium(1+) + 17 L-argininium(1+) + 4 L-methionine + 6 L-histidine + 7 L-tyrosine + 41 L-leucine + 5 L-tryptophan + 8 L-phenylalanine + 10 L-proline + 15 L-valine | cytosol | - | - | 17466261 Closed in the default model.
ADF Protein assembly | 420 H2O + 420 ATP + 10 L-glutamate(1-) + 7 L-aspartate(1-) + 3 L-asparagine + 8 L-alanine + 5 L-cysteine + 5 L-glutamine + 5 Glycine + 7 L-serine + 4 L-threonine + 12 L-lysinium(1+) + 3 L-methionine + L-histidine + L-tyrosine + 4 L-isoleucine + 6 L-leucine + L-tryptophan + 9 L-phenylalanine + 3 L-proline + 11 L-valine -> 315 ADP + 315 phosphate + 105 AMP + 105 Diphosphate + Reduced thioredoxin | cytosol | - | TXN | 14702039, 15164053, 16097034, 1874447, 1998498, 2176490, 2785919, 3170595 Closed in the default model.
MTRX Protein assembly | 664 H2O + 664 ATP + 6 L-glutamate(1-) + 12 L-aspartate(1-) + 4 L-asparagine + 11 L-alanine + 3 L-cysteine + 10 L-glutamine + 10 Glycine + 8 L-serine + 12 L-threonine + 11 L-lysinium(1+) + 9 L-argininium(1+) + 4 L-methionine + 3 L-histidine + 2 L-tyrosine + 9 L-isoleucine + 15 L-leucine + 2 L-tryptophan + 6 L-phenylalanine + 12 L-proline + 17 L-valine -> 498 ADP + 498 phosphate + 166 AMP + 166 Diphosphate + Reduced thioredoxin | cytosol | - | TXN2 | 10591208, 12032145, 12080052, 15461802, 15489334, 16195549 Closed in the default model.
glycogenin  Protein assembly | 1400 H2O + 1400 ATP + 15 L-glutamate(1-) + 26 L-aspartate(1-) + 12 L-asparagine + 22 L-alanine + 6 L-cysteine + 14 L-glutamine + 18 Glycine + 31 L-serine + 25 L-threonine + 18 L-lysinium(1+) + 12 L-argininium(1+) + 8 L-methionine + 9 L-histidine + 13 L-tyrosine + 12 L-isoleucine + 39 L-leucine + 7 L-tryptophan + 20 L-phenylalanine + 15 L-proline + 28 L-valine -> 1050 ADP + 1050 phosphate + 350 AMP + 350 Diphosphate + primed glycogenin (glycogenin-8[1,4-Glc]) | cytosol | - | GYG2 or GYG1 | 10395894, 10721716, 15489334, 8602861, 8661012 Closed in the default model.
Protein degradation | 175 H2O + 175 ATP + primed glycogenin (glycogenin-8[1,4-Glc]) -> 175 ADP + 175 phosphate + 15 L-glutamate(1-) + 26 L-aspartate(1-) + 12 L-asparagine + 22 L-alanine + 6 L-cysteine + 14 L-glutamine + 18 Glycine + 31 L-serine + 25 L-threonine + 18 L-lysinium(1+) + 12 L-argininium(1+) + 8 L-methionine + 9 L-histidine + 13 L-tyrosine + 12 L-isoleucine + 39 L-leucine + 7 L-tryptophan + 20 L-phenylalanine + 15 L-proline + 28 L-valine | cytosol | - | - | 10395894, 10721716, 15489334, 8602861, 8661012 Closed in the default model.
ACP Protein assembly | 348 H2O + 9 L-glutamate(1-) + 13 L-aspartate(1-) + 348 ATP + 3 L-alanine + 3 Glycine + 7 L-lysinium(1+) + L-argininium(1+) + L-asparagine + L-cysteine + 3 L-serine + 3 L-glutamine + 8 L-isoleucine + 10 L-leucine + 5 L-proline + 3 L-phenylalanine + 4 L-tyrosine + 6 L-valine + 5 L-methionine + L-histidine + L-threonine -> 261 ADP + 261 phosphate + 87 AMP + 87 Diphosphate + mitoApo-ACP | mitochondrion | - | NDUFAB1 | 10049700, 10574970, 11389679, 11557028, 11564694, 12824232, 12930836, 14574404, 16288981, 911815 Closed in the default model.
Protein degradation | 43 H2O + 43 ATP + mitoApo-ACP -> 9 L-glutamate(1-) + 13 L-aspartate(1-) + 43 ADP + 43 phosphate + 3 L-alanine + 3 Glycine + 7 L-lysinium(1+) + L-argininium(1+) + L-asparagine + L-cysteine + 3 L-serine + 3 L-glutamine + 8 L-isoleucine + 10 L-leucine + 5 L-proline + 3 L-phenylalanine + 4 L-tyrosine + 6 L-valine + 5 L-methionine + L-histidine + L-threonine | mitochondrion | - | - | 17466261 Closed in the default model.
Boundary reactions, extracellular space, both ways: ATP.

Genes: ALB, SERPINA3, SERPINA1, APOB, NDUFAB1, APOC1, APOC2, APOC3, FGA, PLG, F2, TFRC, APOE, APOA1, TXN, TXN2, GYG2, GYG1

Subsystem: Exchange/demand reaction